One subsystem of KBase model GCF_000196695.1, a genome-scale metabolic model of Rhodococcus equi 103S: 14 reactions and 16 genes.
The model file names no subsystems; reactions are grouped by the subsystem or pathway that their identifiers have in BiGG, VMH, KEGG or MetaCyc, so a group may be only a fragment of its pathway.

- ATP + D-Ribose <=> ADP + H+ + ribose-5-phosphate in the cytosol. ATP:D-ribose 5-phosphotransferase (EC 2.7.1.15), encoded by REQ_RS09745 and REQ_RS01780 and REQ_RS14570.
- ribose-5-phosphate <=> D-Ribulose5-phosphate in the cytosol. D-ribose-5-phosphate aldose-ketose-isomerase (EC 5.3.1.6), encoded by REQ_RS14755.
- D-Ribulose5-phosphate <=> D-Xylulose5-phosphate in the cytosol. D-Ribulose-5-phosphate 3-epimerase (EC 5.1.3.1), encoded by REQ_RS10735.
- Phosphate + D-Xylulose5-phosphate => H2O + Glyceraldehyde3-phosphate + Acetylphosphate in the cytosol. D-Xylulose 5-phosphate D-glyceraldehyde-3-phosphate-lyase (adding phosphate; acetyl-phosphate-forming) (EC 4.1.2.22, 4.1.2.9), encoded by REQ_RS10720.
- Glyceraldehyde3-phosphate + Sedoheptulose7-phosphate <=> D-fructose-6-phosphate + D-Erythrose4-phosphate in the cytosol. sedoheptulose-7-phosphate:D-glyceraldehyde-3-phosphate glyceronetransferase (EC 2.2.1.2), encoded by REQ_RS10855.
- deoxyribose-5-phosphate <=> Acetaldehyde + Glyceraldehyde3-phosphate in the cytosol. 2-deoxy-D-ribose-5-phosphate acetaldehyde-lyase (D-glyceraldehyde-3-phosphate-forming) (EC 4.1.2.4), encoded by REQ_RS18715.
- Glyceraldehyde3-phosphate + Sedoheptulose7-phosphate <=> ribose-5-phosphate + D-Xylulose5-phosphate in the cytosol. Sedoheptulose-7-phosphate:D-glyceraldehyde-3-phosphate glycolaldehyde transferase (EC 2.2.1.1), encoded by REQ_RS10860.
- ATP + ribose-5-phosphate <=> AMP + H+ + PRPP in the cytosol. ATP:D-ribose-5-phosphate diphosphotransferase (EC 2.7.6.1), encoded by REQ_RS06135.
- ADP + H+ + deoxyribose-5-phosphate <=> ATP + Thyminose in the cytosol. Deoxyribokinase (EC 2.7.1.15), encoded by REQ_RS09745 and REQ_RS01780 and REQ_RS14570.
- NADP + beta-D-Glucose 6-phosphate <=> NADPH + H+ + 6-phospho-D-glucono-1-5-lactone in the cytosol. beta-D-Glucose-6-phosphate:NADP+ 1-oxoreductase (EC 1.1.1.49), encoded by REQ_RS10850.
- H2O + 6-phospho-D-glucono-1-5-lactone => H+ + 6-Phospho-D-gluconate in the cytosol. 6-Phospho-D-glucono-1,5-lactone lactonohydrolase (EC 3.1.1.31), encoded by REQ_RS10840.
- NADP + 6-Phospho-D-gluconate => NADPH + CO2 + D-Ribulose5-phosphate in the cytosol. 6-Phospho-D-gluconate:NADP+ 2-oxidoreductase (decarboxylating) (EC 1.1.1.351, 1.1.1.44), encoded by REQ_RS00015 and REQ_RS11860.
- ATP + GLCN <=> ADP + H+ + 6-Phospho-D-gluconate in the cytosol. ATP:D-Gluconate 6-phosphotransferase (EC 2.7.1.12), encoded by REQ_RS22265.
- H2O + Gluconolactone => H+ + GLCN in the cytosol. D-Glucono-1,5-lactone lactonohydrolase (EC 3.1.1.17), encoded by REQ_RS07730.

Subsystem: Pentose phosphate pathway